Pathway: Pantothenate and CoA biosynthesis - Borrelia hermsii CC1
KEGG pathway bhi00770
Organism: Borrelia hermsii CC1 (Prokaryotes > Bacteria > Spirochaetota > Borrelia)
Derived from the reference map by orthology, which does not show that the pathway is active here.
Only part of this genome's gene assignments is listed here.
Class: Metabolism > Metabolism of cofactors and vitamins

## Reactions
- D-4'-Phosphopantothenate => (R)-4'-Phosphopantothenoyl-L-cysteine. CTP + D-4'-Phosphopantothenate + L-Cysteine <=> CMP + Diphosphate + (R)-4'-Phosphopantothenoyl-L-cysteine (R04231, EC 6.3.2.5). Catalysed by phosphopantothenoylcysteine decarboxylase / phosphopantothenate---cysteine ligase: L283_04110.
- (R)-4'-Phosphopantothenoyl-L-cysteine => Pantetheine 4'-phosphate. (R)-4'-Phosphopantothenoyl-L-cysteine <=> Pantetheine 4'-phosphate + CO2 (R03269, EC 4.1.1.36). Catalysed by phosphopantothenoylcysteine decarboxylase / phosphopantothenate---cysteine ligase: L283_04110.

## Modules complete in this genome
- Coenzyme A biosynthesis, pantothenate => CoA (M00120)
